1328.20 (emmamglass/ProbioticsAndWomensHealth): Reactions with no subsystem
Organism: Streptococcus anginosus
87 reactions and 95 genes.
Gene identifiers with a prefix, such as tjr:TherJR_1765, appear to be sequence matches in KEGG and can belong to other species.

- 2 GTP <=> 2 PPi + 2 H+ + cdiGMP in the cytosol. Pled (EC 2.7.7.65), encoded by tjr:TherJR_1765 or mmh:Mmah_1021 or mpy:Mpsy_3013 or gur:Gura_1886 or apai:APAC_0499 or mfz:AOB57_012800 or gba:J421_2715 or wsu:WS0344 or pseg:D3H65_14115 or asoc:CB4_03438.
- N-Acyl-L-homoserine lactone + H2O <=> N-Acyl-L-homoserine + H+ in the cytosol. N-acyl-L-homoserine-lactone lactonohydrolase (EC 3.1.1.81), encoded by laj:A0128_00480.
- D-Glucuronyl-N-acetyl-1,3-beta-D-galactosaminylproteoglycan + UDP-N-acetyl-D-galactosamine <=> N-Acetyl-beta-D-galactosaminyl-1,4-beta-D-glucuronyl-N-acetyl-1,3- beta-D-galactosaminylproteoglycan + UDP in the cytosol. Udp-N-Acetyl-D-Galactosamine:D-Glucuronyl-N-Acetyl-1,3-Beta-D-Galactosaminylproteoglycan Beta-1,4-N-Acetylgalactosaminyltransferase (EC 2.4.1.175), encoded by this:HZT40_01845.
- N-Acetyl-beta-D-galactosaminyl-(1->4)-beta-D- glucuronosylproteoglycan + UDPglucuronate <=> beta-D-Glucuronosyl-(1->3)-N-acetyl-beta-D-galactosaminyl-(1->4)- beta-D-glucuronosylproteoglycan + UDP in the cytosol. Alpha-D-Glucuronate:N-Acetyl-Beta-D-Galactosaminyl-(1->4)-Beta-D-Glucuronosyl-Proteoglycan 3-Beta-Glucuronosyltransferase (EC 2.4.1.226), encoded by this:HZT40_01845.
- Monocarboxylic acid amide + H2O <=> Carboxylic acid + NH3 in the cytosol. Monocarboxylic acid amide amidohydrolase (EC 3.5.1.4), encoded by lagg:B0E33_10030 or fbt:D770_25305.
- Base Q + tRNA guanine <=> tRNA queuine + Guanine in the cytosol. tRNA-guanine:queuine tRNA-ribosyltransferase (EC 2.4.2.29), encoded by sang:SAIN_1703 or psf:PSE_3210.
- Adenylylselenate + ATP <=> 3'-Phosphoadenylylselenate + ADP + H+ in the cytosol. ATP:adenylylsulfate 3'-phosphotransferase (EC 2.7.1.25), encoded by gur:Gura_3828 or cfm:BJL90_12025 or bvl:BF3285c1_0489 or rpd:RPD_1153 or rpe:RPE_1761 or fer:FNB15_04195.
- (2Z,6Z,10Z,14Z,18Z,22Z,26Z,30Z,34E,38E)-3,7,11,15,19,23,27,31,35,39,43-undecamethyltetratetraconta-2,6,10,14,18,22,26,30,34,38,42-undecaen-1-yl phosphate + UDP-glucose <=> alpha-D-Glucopyranosyl-diphospho-ditrans,octacis-undecaprenol + UMP in the cytosol. UDP-glucose:ditrans,octacis-undecaprenyl-phosphate glucose phosphotransferase (EC 2.7.8.31), encoded by psu:Psesu_2996.
- Cyanoglycoside + H2O <=> Cyanohydrin + D-Glucose in the cytosol. Cyanoglycoside glucohydrolase (EC 3.2.1.21), encoded by noa:BKM31_32915 or mfol:DXT68_14260.
- Galactose + D-Glucose => LACT + H2O in the cytosol. B-Galactosidase (EC 3.2.1.108, 3.2.1.23), encoded by fpal:HYN49_04050.
- N-Acetylmuramoyl-Ala + H2O <=> N-Acetyl-D-muramoate + L-Alanine in the cytosol. N-Acetylmuramoyl-Ala amidohydrolase (EC 3.5.1.28), encoded by soi:I872_06310 or aoe:Clos_2439 or bhan:CGC63_04110 or strn:SNAG_0077 or cdj:BFC22_03470 or ssa:SSA_0860 or bso:BSNT_08306 or sang:SAIN_1206 or oih:OB0220 or stc:str2006 or roc:HF520_02550.
- 0.5 L-Alanine + 0.25 L-Arginine + 0.5 L-Asparagine + 0.5 L-Aspartate + 0.05 L-Cysteine + 0.25 L-Glutamine + 0.5 L-Glutamate + 0.5 Glycine + 0.05 L-Histidine + 0.5 L-Isoleucine + 0.5 L-Leucine + 0.5 L-Lysine + 0.25 L-Methionine + 0.5 L-Phenylalanine + 0.25 L-Proline + 0.5 L-Serine + 0.5 L-Threonine + 0.05 L-Tryptophan + 0.25 L-Tyrosine + 0.5 L-Valine + H2O + 20 ATP => Protein biosynthesis + 20 ADP + 20 Phosphate in the cytosol. Protein biosynthesis, no gene assigned.
- 0.4 Protein biosynthesis + 0.15 RNA transcription + 0.05 DNA replication + 0.05 Lipid + 0.2 Cofactor Pool + 20 H2O + 20 ATP => Biomass + 20 ADP + 20 Phosphate in the cytosol. Biomass Reaction, no gene assigned.
- H2O2 + Methanol => Formaldehyde + 2 H2O in the cytosol. Methanol Hydrogen Peroxide Oxidoreductase (EC 1.11.1.21, 1.11.1.6, 1.11.1.7), encoded by rsa:RSal33209_0845.
- UDP-L-arabinofuranose <=> UDP-L-arabinose in the cytosol. Os03g0599800 protein (EC 5.4.99.30), encoded by sang:SAIN_1717.
- 2-Dehydro-D-galactonate + NADP <=> 2,5-diketo-D-gluconate + NADPH + H+ in the cytosol. 2-dehydro-L-idonate:NADP+ 5-oxidoreductase (EC 1.1.1.274), encoded by sang:SAIN_1044 or sgb:WQO_32290.
- L-2-Amino-4-(hydroxymethylphosphinyl)butanoate + Acetyl-CoA <=> N-Acetylphinothricin + CoA + H+ in the cytosol. acetyl-CoA:phosphinothricin N-acetyltransferase (EC 2.3.1.183), encoded by sxi:SXIM_43020.
- Adenosine 3-5-bisphosphate + H2O => Phosphate + AMP in the cytosol. 3'(2'),5'-BISPHOSPHATE-NUCLEOTIDASE-RXN (EC 3.1.3.7), encoded by kst:KSMBR1_2007 or dal:Dalk_2742 or sang:SAIN_1238 or roc:HF520_08895.
- H2S + 3 H2O + NADP <=> Sulfite + NADPH + 5 H+ in the cytosol. Hydrogen Sulfide Nadp Oxidoreductase, encoded by kuy:FY550_06285.
- H2S2O3 + O-Acetyl-L-serine + trdrd <=> Acetate + H+ + Sulfite + L-Cysteine + trdox in the cytosol. O3-Acetyl-L-serine acetate-lyase (adding hydrogen sulfide) (EC 2.5.1.47, 2.5.1.49), encoded by mgy:MGMSRv2__0393 or sang:SAIN_0421.
- L-Cysteine + O-Succinyl-L-homoserine => Cystathionine + Succinate + H+ in the cytosol. O-Succinylhomoserine (Thiol)-Lyase (EC 2.5.1.48), encoded by sang:SAIN_0465.
- N-Acetyl-beta-D-glucosamine + ATP <=> 2-acetamido-2-deoxy-1-O-phosphonato-alpha-D-glucopyranose + ADP + H+ in the cytosol. ATP:N-acetyl-D-glucosamine 1-phosphotransferase (EC 2.7.1.162), encoded by sgn:SGRA_0649.
- cellobiose 6-phoshate + H2O <=> beta-D-Glucose + beta-D-Glucose 6-phosphate in the cytosol. 6-Phospho-Beta-D-Glucosyl-(1->4)-D-Glucose 6-Phosphoglucohydrolase (EC 3.2.1.86), encoded by sang:SAIN_0567 or sang:SAIN_1582 or sga:GALLO_1003 or sans:DK43_01605 or srq:SR187_8255 or sang:SAIN_1440.
- Vitamin K + NADH + H+ <=> Reduced Vitamin K + NAD in the cytosol. NADH:(quinone-acceptor) oxidoreductase (EC 1.6.5.2), encoded by sang:SAIN_1247 or chk:D4L85_04690 or sang:SAIN_1538.
- Purine + Ribose 1-phosphate => Nebularine + Phosphate in the cytosol. Purine-Nucleoside:Phosphate Ribosyltransferase (EC 2.4.2.1), encoded by sang:SAIN_1203 or ols:Olsu_1422 or sang:SAIN_1202.
- CTP + tRNA with a 3' cytidine <=> tRNA with a 3' CC + PPi + H+ in the cytosol. CTP:tRNA cytidylyltransferase (EC 2.7.7.72), encoded by sang:SAIN_1170 or bbev:BBEV_1179 or cni:Calni_0967 or pagh:NIES204_08660.
- tRNA with a 3' CC + ATP <=> tRNA with a 3' CCA end + PPi + H+ in the cytosol. ATP:tRNA adenylyltransferase (EC 2.7.7.72), encoded by sang:SAIN_1170 or bbev:BBEV_1179 or cni:Calni_0967 or pagh:NIES204_08660.
- dTDPglucose <=> dTDP-galactose in the cytosol. dTDPglucose 4-epimerase (EC 5.1.3.2), encoded by sga:GALLO_0728 or sang:SAIN_1827 or sang:SAIN_0658 or mtu:Rv0806c.
- NADP + 6-O-phosphonato-alpha-D-glucopyranose <=> NADPH + H+ + 6-phospho-D-glucono-1-5-lactone in the cytosol. Glucose 6-Phosphate Dehydrogenase (G6P-A) (EC 1.1.1.49), encoded by sang:SAIN_0687.
- Cobalt-precorrin 6B + 2 S-Adenosyl-L-methionine <=> Cobalt-precorrin 8 + CO2 + 2 S-Adenosyl-homocysteine + H+ in the cytosol. precorrin-6Y C5,15-methyltransferase (decarboxylating) (EC 2.1.1.132), encoded by metb:AW729_06750.
- Selenomethionine + H2O + ATP <=> Se-Adenosylselenomethionine + Phosphate + PPi + H+ in the cytosol. Atp:L-Selenomethione S-Adenosyltransferase (EC 2.5.1.6), encoded by sang:SAIN_0874.
- NADH + 2 H+ + Riboflavin <=> Reduced riboflavin + NAD in the cytosol. Reduced-Riboflavin:Nad+ Oxidoreductase (EC 1.5.1.30, 1.5.1.41), encoded by lpw:LpgJCM5343_16810 or lpw:LpgJCM5343_16820.
- NADH + FAD + H+ <=> NAD + FADH2 in the cytosol. Fadh2:Nad+ Oxidoreductase (EC 1.5.1.37), encoded by lpw:LpgJCM5343_16810 or lpw:LpgJCM5343_16820.
- Citrate <=> Isocitrate in the cytosol. Aconitate Hydratase, Glyoxysome (EC 4.2.1.3), encoded by sang:SAIN_0528.
- NADH + H+ + Oxidized glutathione <=> NAD + 2 GSH in the cytosol. glutathione-disulfide reductase (EC 1.8.1.7), encoded by sang:SAIN_1158 or llm:llmg_2331.
- Aldoxime <=> R-CN + H2O in the cytosol. Acetaldehyde oxime hydro-lyase (EC 4.99.1.5), encoded by noh:G5V57_16060.
- 5beta-Cholestane-3alpha,7alpha,26-triol + NAD <=> 3alpha,7alpha-Dihydroxy-5beta-cholestan-26-al + NADH + H+ in the cytosol. rxn03282 (EC 1.1.1.1), encoded by srat:FY406_08510.
- tRNA uridine + C15812 + ATP <=> tRNA containing s2U + C15811 + PPi + AMP in the cytosol. [enzyme]-S-sulfanylcysteine:tRNA-uridine sulfurtransferase(ATP-hydrolysing) (EC 2.8.1.4), encoded by sang:SAIN_1810.
- H2O + 1,3-Bisphospho-D-glycerate => Phosphate + H+ + 3-Phosphoglycerate in the cytosol. Acylphosphatase (EC 3.6.1.7), encoded by sang:SAIN_1351.
- NAD + 4-(Phosphonooxy)-threonine => NADH + CO2 + 3-Amino-2-oxopropyl phosphate in the cytosol. 4-(phosphonooxy)threonine:NAD oxidoreductase (EC 1.1.1.262), encoded by rhj:HZY79_12550.
- ATP + D-Fructose <=> ADP + H+ + D-fructose-6-phosphate in the cytosol. Fructokinase (EC 2.7.1.1, 2.7.1.4), encoded by sang:SAIN_1447.
- 1,2-Diacyl-3-O-(alpha-D-glucopyranosyl)-sn-glycerol + UDP-glucose <=> Glcalpha1->2Glcalpha1->3acyl2Gro + UDP in the cytosol. Udp-Glucose:1,2-Diacyl-3-O-(Alpha-D-Glucopyranosyl)-Sn-Glycerol (1->2) Glucosyltransferase (EC 2.4.1.208), encoded by sang:SAIN_0676.
- Starch <=> Dextrin in the cytosol. Alpha-Amylase, Amy3, Putative / 1,4-Alpha-D-Glucan Glucanohydrolase, Putative (EC 3.2.1.1), encoded by sang:SAIN_1022.
- 2-Oxobutyrate + 2-Hydroxyethyl-ThPP <=> 2-Aceto-2-hydroxybutanoate + TPP in the cytosol. (S)-2-Aceto-2-hydroxybutanoate pyruvate-lyase (carboxylating) (EC 2.2.1.6), encoded by sanc:SANR_0623.
- Pyruvate + 2-Hydroxyethyl-ThPP <=> TPP + (2S)-2-hydroxy-2-methyl-3-oxobutanoate in the cytosol. (S)-2-Acetolactate pyruvate-lyase (carboxylating) (EC 2.2.1.6), encoded by sanc:SANR_0623.
- Pyruvate + 2-Hydroxyethyl-ThPP <=> TPP + ALCTT in the cytosol. 2-Acetolactate pyruvate-lyase (carboxylating) (EC 2.2.1.6), encoded by sanc:SANR_0623.
- NADPH + H+ + 2-Aceto-2-hydroxybutanoate <=> H2O + NADP + 3MOP in the cytosol. Lumped Isoleucine Synthesis (EC 1.1.1.86, 4.2.1.9), no gene assigned.
- NAD + Dihydrolipoamide <=> NADH + H+ + Lipoamide in the cytosol. Dihydrolipoamide Dehydrogenase (EC 1.8.1.4), encoded by sans:DK43_05535.
- Lipoamide + Pyruvate + H+ => S-Acetyldihydrolipoamide + CO2 in the cytosol. PYRUVATEDECARB-RXN (EC 1.2.4.1), encoded by sang:SAIN_0950 or sang:SAIN_0951.
- H+ + 3-Methyl-2-oxobutanoate + Lipoamide => S-(2-Methylpropionyl)-dihydrolipoamide + CO2 in the cytosol. 3-Methyl-2-Oxobutanoate:Lipoamide Oxidoreductase(Decarboxylating And Acceptor-2-Methylpropanoylating) (EC 1.2.4.4), encoded by ara:Arad_3395.
- 2-Oxo-3-methylvalerate + H+ + Lipoamide <=> S-(2-Methylbutanoyl)-dihydrolipoamide + CO2 in the cytosol. 2-oxoisovalerate dehydrogenase, putative / 3-methyl-2-oxobutanoate dehydrogenase, putative / branched-chain alpha-keto acid dehydrogenase E1 alpha subunit, putative (EC 1.2.4.4), encoded by ara:Arad_3395.
- 1,2-Diacyl-sn-glycerol ditetradecanoyl + UDP-glucose <=> Monoglucosyl-1,2 dimyristoylglycerol + UDP in the cytosol. myristoyl-UDP-glucosyltransferase (monoglucosyl), no gene assigned.
- UDP-glucose + Monoglucosyl-1,2 dimyristoylglycerol <=> Diglucosyl-1,2 dimyristoylglycerol + UDP in the cytosol. myristoyl-UDP-glucosyltransferase (diglucosyl), no gene assigned.
- 0.005 Phosphatidylglycerophosphate dihexadecanoyl + 0.005 Phosphatidylglycerophosphate ditetradecanoyl + 0.005 Phosphatidylglycerol dioctadecanoyl + 0.005 Diglucosyl-1,2 dipalmitoylglycerol + 0.005 Diglucosyl-1,2 dimyristoylglycerol + 0.005 Monoglucosyl-1,2 dipalmitoylglycerol + 0.005 Monoglucosyl-1,2 dimyristoylglycerol => Lipid in the cytosol. Lipid composition, no gene assigned.
- CDP-1,2-dihexadecanoylglycerol + H2O <=> 1,2-dihexadecanoyl-sn-glycerol 3-phosphate + CMP + H+ in the cytosol. CDP-Diacylglycerol pyrophostatase (n-C16:0) (EC 3.6.1.26), no gene assigned.
- H2O + 1,2-dihexadecanoyl-sn-glycerol 3-phosphate <=> H+ + Palmitate + 2-hexadecanoyl-sn-glycerol 3-phosphate in the cytosol. Phospholipase A1 (phosphatidate, n-C16:0) (periplasm) (EC 3.1.1.32), no gene assigned.
- 2-hexadecanoyl-sn-glycerol 3-phosphate + H2O <=> Palmitate + 2 H+ + Glycerol-3-phosphate in the cytosol. Lysophospholipase L2 (2-acylglycerophosphotidate, n-C16:0) (EC 3.1.1.5), no gene assigned.
- H2O + 1-octadecanoyl-sn-glycerol 3-phosphate <=> H+ + Glycerol-3-phosphate + ocdca in the cytosol. Lysophospholipase L1 (2-acylglycerophosphotidate, n-C18:0) (periplasm) (EC 3.1.1.5), no gene assigned.
- CDP-1,2-ditetradecanoylglycerol + Glycerol-3-phosphate <=> Phosphatidylglycerophosphate ditetradecanoyl + CMP in the cytosol. Phosphatidylglycerol synthase (n-C14:0) (EC 2.7.8.5), no gene assigned.
- Glycerol-3-phosphate + Myristoyl-ACP <=> 1-tetradecanoyl-sn-glycerol 3-phosphate + ACP in the cytosol. glycerol-3-phosphate acyltransferase (C14:0) (EC 2.3.1.15), no gene assigned.
- 1-tetradecanoyl-sn-glycerol 3-phosphate + H+ + Myristoyl-ACP <=> 1,2-ditetradecanoyl-sn-glycerol 3-phosphate + ACP in the cytosol. 1-tetradecanoyl-sn-glycerol 3-phosphate O-acyltransferase (n-C14:0) (EC 2.3.1.51), no gene assigned.
- CDP-1,2-ditetradecanoylglycerol + H2O <=> CMP + H+ + 1,2-ditetradecanoyl-sn-glycerol 3-phosphate in the cytosol. CDP-Diacylglycerol pyrophostatase (n-C14:0) (EC 3.6.1.26), no gene assigned.
- ATP + 1,2-Diacyl-sn-glycerol ditetradecanoyl <=> ADP + 1,2-ditetradecanoyl-sn-glycerol 3-phosphate in the cytosol. diacylglycerol kinase (n-C14:0) (EC 2.7.1.107), no gene assigned.
- Glycerol-3-phosphate + CDP-1,2-dihexadecanoylglycerol <=> CMP + Phosphatidylglycerophosphate dihexadecanoyl in the cytosol. Phosphatidylglycerol synthase (n-C16:0) (EC 2.7.8.5), no gene assigned.
- H2O + 1,2-dioctadecanoyl-sn-glycerol 3-phosphate <=> 1-octadecanoyl-sn-glycerol 3-phosphate + 2 H+ + ocdca in the cytosol. Phospholipase A2 (phosphatidate, n-C18:0) (periplasm) (EC 3.1.1.4), no gene assigned.
- ATP + 1,2-Diacyl-sn-glycerol dihexadecanoyl <=> ADP + 1,2-dihexadecanoyl-sn-glycerol 3-phosphate in the cytosol. diacylglycerol kinase (n-C16:0) (EC 2.7.1.107), no gene assigned.
- 3 O2 + 6 H+ + ProtoporphyrinogenIX <=> Protoporphyrin + 6 H2O in the cytosol. Protoporphyrinogen oxidase (EC 1.3.3.4), no gene assigned.
- ProtoporphyrinogenIX <=> 6 H+ + Protoporphyrin in the cytosol. protoporphyrinogen oxidase anaerobic, no gene assigned.
- dATP + 0.5 dCTP + TTP + 0.5 dGTP + 4 ATP + H2O => DNA replication + 4 ADP + 4 Phosphate + PPi in the cytosol. DNA replication, no gene assigned.
- 5 NADH + PPi + AMP + 6 Acetyl-CoA + 6 H+ + 5 FADH2 => 5 H2O + ATP + 5 NAD + 6 CoA + 5 FAD + ddca in the cytosol. Fatty acid oxidation (Dodecanoate, Lauric Acid, C12:0), no gene assigned.
- 1,2-Diacyl-sn-glycerol dihexadecanoyl + UDP-glucose <=> UDP + Monoglucosyl-1,2 dipalmitoylglycerol in the cytosol. palmitoyl-UDP-glucosyltransferase (monoglucosyl), no gene assigned.
- Monoglucosyl-1,2 dipalmitoylglycerol + UDP-glucose <=> Diglucosyl-1,2 dipalmitoylglycerol + UDP in the cytosol. palmitoyl-UDP-glucosyltransferase (diglucosyl), no gene assigned.
- 2 K+ [extracellular] + H2O [extracellular] + ATP [cytosol] + 3 Na+ [extracellular] <=> ADP [cytosol] + Phosphate [cytosol] + H+ [cytosol] + 2 K+ [cytosol] + 3 Na+ [cytosol]. Sodium Pump (EC 3.6.3.9, 7.2.2.l), no gene assigned.
- 0.5 CTP + 0.5 UTP + 2 ATP + 0.5 GTP + H2O => RNA transcription + 2 ADP + 2 Phosphate + PPi in the cytosol. RNA transcription, no gene assigned.
- ADP + GTP + H+ <=> H2O + Phosphate + AppppA in the cytosol. 5',5'''-P-1,P-4-tetraphosphate phosphorylase, no gene assigned.
- 3 H2O + 3 NADPH + Selenide <=> 3 NADP + 10 H+ + Selenite in the cytosol. Hydrogen selenide:NADP+ oxidoreductase (EC 1.8.1.2), no gene assigned.
- L-Glutamine + Chorismate => Pyruvate + L-Glutamate + H+ + ABEE in the cytosol. para-aminobenzoate synthetase component II, no gene assigned.
- 0.005 ABEE + 0.005 Mn2+ + 0.005 Mg + 0.005 Fe2+ + 0.005 K+ + 0.005 BIOT + 0.005 PAN + 0.005 Pyridoxol + 0.005 Folate + 0.005 Nicotinamide + 0.005 Riboflavin + 0.005 Thiamin + 0.005 Co2+ + 0.005 Na+ + 0.005 Ca2+ + 0.005 Cl- + 0.005 Acetyl-CoA + 0.0005 CoA + 0.0005 FAD + 0.005 NAD + 0.005 NADH + 0.005 NADP + 0.005 NADPH + 0.005 ATP + 0.005 ADP + 0.5 Phosphate + 0.005 PPi + 0.005 GTP + 0.005 GDP => Cofactor Pool in the cytosol. Cofactor Pool, no gene assigned.
- ATP + NH3 + L-Aspartate => L-Asparagine + ADP + Phosphate + H+ in the cytosol. L-Aspartate:ammonia ligase (ADP-forming) (EC 6.3.1.4), no gene assigned.
- N2 + 40 H2O + 40 ATP + 12 Reduced-ferredoxins <=> 40 ADP + 40 Phosphate + 2 NH3 + 26 H+ + 3 H2 + 12 Oxidized-ferredoxins in the cytosol. rxn41598_c (EC 1.18.6.2), no gene assigned.
- 3 Reduced-flavodoxins + 4 O2 + 2 L-Arginine + 4 H+ <=> 3 Oxidized-flavodoxins + 4 H2O + 2 Citrulline + 2 NO in the cytosol. rxn40643_c (EC 1.14.14.47), no gene assigned.
- Carboxybiotin-carboxyl-carrier protein + Acetyl-CoA <=> Malonyl-CoA + Holo-[carboxylase] in the cytosol. Acetyl-Coa Carboxylase (Biotin-Dependent) (EC 6.4.1.2), encoded by sang:SAIN_0269 or sang:SAIN_0268.
- 16 NADPH + Acetyl-CoA + 23 H+ + 8 Malonyl-CoA => ocdca + 7 H2O + 16 NADP + 9 CoA + 8 CO2 in the cytosol. B-Ketoacyl Synthetase (Octadecanoate), no gene assigned.
- 14 NADPH + Acetyl-CoA + 20 H+ + 7 Malonyl-CoA => 6 H2O + 14 NADP + 8 CoA + 7 CO2 + Palmitate in the cytosol. B-Ketoacyl Synthetase (Palmitate, N-C16:0), no gene assigned.
- ATP + H2CO3 + Holo-[carboxylase] <=> ADP + Phosphate + H+ + Carboxybiotin-carboxyl-carrier protein in the cytosol. biotin carboxylase (EC 6.3.4.14), encoded by sang:SAIN_0267.
- cardiolipin tetraoctadecanoyl + H2O <=> 1,2-dioctadecanoyl-sn-glycerol 3-phosphate + Phosphatidylglycerol dioctadecanoyl in the cytosol. cardiolipin hydrolase (periplasm, n-C18:0), no gene assigned.
- 2 Phosphatidylglycerol dioctadecanoyl <=> Glycerol + cardiolipin tetraoctadecanoyl in the cytosol. cardiolipin synthase (periplasmic, n-C18:0), no gene assigned.

Genes: tjr:TherJR_1765, mmh:Mmah_1021, mpy:Mpsy_3013, gur:Gura_1886, apai:APAC_0499, mfz:AOB57_012800, gba:J421_2715, wsu:WS0344, pseg:D3H65_14115, asoc:CB4_03438, laj:A0128_00480, this:HZT40_01845, lagg:B0E33_10030, fbt:D770_25305, sang:SAIN_1703, psf:PSE_3210, gur:Gura_3828, cfm:BJL90_12025, bvl:BF3285c1_0489, rpd:RPD_1153, rpe:RPE_1761, fer:FNB15_04195, psu:Psesu_2996, noa:BKM31_32915, mfol:DXT68_14260, sang:SAIN_0465, soi:I872_06310, aoe:Clos_2439, bhan:CGC63_04110, strn:SNAG_0077, cdj:BFC22_03470, ssa:SSA_0860, bso:BSNT_08306, sang:SAIN_1206, oih:OB0220, stc:str2006, roc:HF520_02550, rsa:RSal33209_0845, sang:SAIN_1717, sang:SAIN_0269, sang:SAIN_0268, sang:SAIN_1044, sgb:WQO_32290, sxi:SXIM_43020, fpal:HYN49_04050, kst:KSMBR1_2007, dal:Dalk_2742, sang:SAIN_1238, roc:HF520_08895, kuy:FY550_06285, sgn:SGRA_0649, sang:SAIN_0567, sang:SAIN_1582, sga:GALLO_1003, sans:DK43_01605, srq:SR187_8255, sang:SAIN_1440, sang:SAIN_1247, chk:D4L85_04690, sang:SAIN_1538, sang:SAIN_1203, ols:Olsu_1422, sang:SAIN_1202, sang:SAIN_1170, bbev:BBEV_1179, cni:Calni_0967, pagh:NIES204_08660, mgy:MGMSRv2__0393, sang:SAIN_0421, sga:GALLO_0728, sang:SAIN_1827, sang:SAIN_0658, mtu:Rv0806c, sang:SAIN_0687, metb:AW729_06750, sang:SAIN_0874, sang:SAIN_0950, sang:SAIN_0951, lpw:LpgJCM5343_16810, lpw:LpgJCM5343_16820, sang:SAIN_0528, sang:SAIN_1158, llm:llmg_2331, noh:G5V57_16060, srat:FY406_08510, ara:Arad_3395, sang:SAIN_1810, sang:SAIN_1351, rhj:HZY79_12550, sang:SAIN_1447, sang:SAIN_0676, sang:SAIN_1022, sanc:SANR_0623, sang:SAIN_0267, sans:DK43_05535